One subsystem of Path2Models BMID000000140243, a genome-scale metabolic model of Legionella longbeachae serogroup 1 (strain NSW150): 1 reaction and 2 genes.
The model assigns no subsystems; reactions are grouped by the KEGG pathway of their KEGG reaction, so a group may be only a fragment of its pathway. Arrows are two-way because the pipeline did not curate directions.

- 2-oxoglutarate + L-tyrosine zwitterion ⇌ 3-(4-hydroxyphenyl)pyruvate + L-glutamate in the intracellular. L-tyrosine:2-oxoglutarate aminotransferase (EC 2.6.1.1, 2.6.1.5, 2.6.1.57, 2.6.1.9), encoded by LLO_RS16910 [LLO_3348] or hisC [LLO_1302] or hisC [LLO_1342].

Subsystem: Novobiocin biosynthesis